# Pantothenate and CoA biosynthesis - Limosilactobacillus reuteri TD1
KEGG pathway lrr00770
Organism: Limosilactobacillus reuteri TD1 (Prokaryotes > Bacteria > Bacilli > Limosilactobacillus)
Projected from a reference pathway through KEGG orthologs, so not all of it need apply to this organism.
Class: Metabolism > Metabolism of cofactors and vitamins

[Coenzyme A biosynthesis, pantothenate => CoA (module M00120, complete in this genome)]
1. Pantothenate => D-4'-Phosphopantothenate. ATP + Pantothenate <=> ADP + D-4'-Phosphopantothenate (R03018, EC 2.7.1.33). Catalysed by type I pantothenate kinase: N134_08915.
2. D-4'-Phosphopantothenate => (R)-4'-Phosphopantothenoyl-L-cysteine. CTP + D-4'-Phosphopantothenate + L-Cysteine <=> CMP + Diphosphate + (R)-4'-Phosphopantothenoyl-L-cysteine (R04231, EC 6.3.2.5). Catalysed by phosphopantothenoylcysteine decarboxylase / phosphopantothenate---cysteine ligase: N134_06585.
3. (R)-4'-Phosphopantothenoyl-L-cysteine => Pantetheine 4'-phosphate. (R)-4'-Phosphopantothenoyl-L-cysteine <=> Pantetheine 4'-phosphate + CO2 (R03269, EC 4.1.1.36). Catalysed by phosphopantothenoylcysteine decarboxylase / phosphopantothenate---cysteine ligase: N134_06585.
4. Pantetheine 4'-phosphate <=> Dephospho-CoA. ATP + Pantetheine 4'-phosphate <=> Diphosphate + Dephospho-CoA (R03035, EC 2.7.7.3). Catalysed by pantetheine-phosphate adenylyltransferase: N134_03520.
5. Dephospho-CoA => CoA. ATP + Dephospho-CoA <=> ADP + CoA (R00130, EC 2.7.1.24). Catalysed by dephospho-CoA kinase: N134_06965.

[Further reactions]
  2-Dehydropantoate <=> (R)-Pantoate. (R)-Pantoate + NADP+ <=> 2-Dehydropantoate + NADPH + H+ (R02472, EC 1.1.1.169). Catalysed by 2-dehydropantoate 2-reductase: N134_01835, N134_09880.
  CoA + Apo-[acyl-carrier protein] => Acyl-carrier protein + Adenosine 3',5'-bisphosphate. CoA + Apo-[acyl-carrier protein] <=> Adenosine 3',5'-bisphosphate + Acyl-carrier protein (R01625, EC 2.7.8.7). Catalysed by holo-[acyl-carrier protein] synthase: N134_01310.
  Pyruvate => (S)-2-Acetolactate. (S)-2-Acetolactate + CO2 <=> 2 Pyruvate (R00226, EC 2.2.1.6). Catalysed by acetolactate synthase I/II/III large subunit: N134_00680.
  5,6-Dihydrouracil <=> Uracil. 5,6-Dihydrouracil + NAD+ <=> Uracil + NADH + H+ (R00977, EC 1.3.1.1). Catalysed by dihydropyrimidine dehydrogenase (NAD+) subunit PreT: N134_07300; dihydropyrimidine dehydrogenase (NAD+) subunit PreA: N134_07295.
  Pantetheine => Pantetheine 4'-phosphate. ATP + Pantetheine <=> ADP + Pantetheine 4'-phosphate (R02971, EC 2.7.1.33). Catalysed by type I pantothenate kinase: N134_08915.
  N-((R)-Pantothenoyl)-L-cysteine => (R)-4'-Phosphopantothenoyl-L-cysteine. ATP + N-((R)-Pantothenoyl)-L-cysteine <=> ADP + (R)-4'-Phosphopantothenoyl-L-cysteine (R04391, EC 2.7.1.33). Catalysed by type I pantothenate kinase: N134_08915.

[Modules complete in this genome]
  Coenzyme A biosynthesis, pantothenate => CoA (M00120)
